One subsystem of Generated by homology with MetaCyc database (JunGeng/Microbiota-D3), a genome-scale metabolic model of Clostridium sp. HGF2: 3 reactions and 4 genes.

1. carbonic anhydrase;carbonate dehydratase;beta-carbonic anhydrase, EC 4.2.1.1
   hydrogencarbonate + H+ <-> CO2 + H2O  (system)
   Genes: WP_009587590.1
   Evidence: PMID 2433278
   Rhea 10751

2. acetyl-CoA carboxyltransferase;acetyl-CoA carboxylase;acetyl-CoA carboxytransferase;acetyl/propionyl-coa carboxylase alpha chain;Biotin carboxylase;acetyl CoA carboxytransferase, EC 2.1.3.15
   acetyl-CoA + a [BCCP dimer]-N6-carboxybiotinyl-L-lysine -> malonyl-CoA + a [BCCP dimer]-N6-biotinyl-L-lysine  (system)
   Genes: WP_008817875.1 or WP_009588624.1

3. biotin carboxylase;Biotin carboxylase, EC 6.3.4.14
   ATP + hydrogencarbonate + a [BCCP dimer]-N6-biotinyl-L-lysine -> ADP + H+ + phosphate + a [BCCP dimer]-N6-carboxybiotinyl-L-lysine  (system)
   Genes: WP_009588564.1
   Rhea 13502; KEGG R04385

Subsystem: glyoxylate assimilation